One subsystem of Path2Models BMID000000140746, a genome-scale metabolic model of Citrobacter rodentium (strain ICC168): 3 reactions and 6 genes.
The model assigns no subsystems; reactions are grouped by the KEGG pathway of their KEGG reaction, so a group may be only a fragment of its pathway. Arrows are two-way because the pipeline did not curate directions.

1. trans-3-Chloro-2-propene-1-ol:NAD+ oxidoreductase, EC 1.1.1.1
   H(+) + NADH(2-) + trans-3-Chloroallyl aldehyde ⇌ 3-chloroprop-2-en-1-ol + NAD(+)  (intracellular)
   Genes: ROD_08021 or ROD_16171 or ROD_17681 or ROD_42281

2. cis-3-chloro-2-propene-1-ol:NAD+ oxidoreductase, EC 1.1.1.1
   H(+) + NADH(2-) + cis-3-Chloroallyl aldehyde ⇌ cis-3-chloroprop-2-en-1-ol + NAD(+)  (intracellular)
   Genes: ROD_08021 or ROD_16171 or ROD_17681 or ROD_42281

3. Chloroacetic acid halidohydrolase, EC 3.8.1.10, 3.8.1.2, 3.8.1.3, 3.8.1.9
   H(+) + glycolate + Cl(-) ⇌ chloroacetate + H2O  (intracellular)
   Genes: MetaCyc_GJIG_3968_MONOMER or MetaCyc_GJIG_3979_MONOMER

Subsystem: Chloroalkane and chloroalkene degradation